Pathway: Glycerophospholipid metabolism - Escherichia coli O18:K1:H7 UTI89 (UPEC)
KEGG pathway eci00564
Organism: Escherichia coli O18:K1:H7 UTI89 (UPEC) (Prokaryotes > Bacteria > Enterobacteria > Escherichia)
The steps and any description are KEGG's general ones. This genome's genes are matched to them by orthology.
Class: Metabolism > Lipid metabolism

## Reactions
- sn-Glycerol 3-phosphate <=> Glycerone phosphate. sn-Glycerol 3-phosphate + NAD+ <=> Glycerone phosphate + NADH + H+ (R00842, EC 1.1.1.94). Catalysed by glycerol-3-phosphate dehydrogenase (NAD(P)+): gpsA (UTI89_C4149).
- sn-Glycerol 3-phosphate <=> Glycerone phosphate. sn-Glycerol 3-phosphate + NADP+ <=> Glycerone phosphate + NADPH + H+ (R00844, EC 1.1.1.94). Catalysed by glycerol-3-phosphate dehydrogenase (NAD(P)+): gpsA.
- sn-Glycerol 3-phosphate <=> Glycerone phosphate. sn-Glycerol 3-phosphate + FAD <=> Glycerone phosphate + FADH2 (R00848, EC 1.1.5.3). Catalysed by glycerol-3-phosphate dehydrogenase: glpA (UTI89_C2521), glpD (UTI89_C3926); glycerol-3-phosphate dehydrogenase subunit B: glpB (UTI89_C2522); glycerol-3-phosphate dehydrogenase subunit C: glpC (UTI89_C2523).

## Modules complete in this genome
- Phosphatidylethanolamine (PE) biosynthesis, PA => PS => PE (M00093)
